Beta-alanine metabolism in Acinetobacter haemolyticus NIPH 261
Subsystem of AGORA2 Acinetobacter haemolyticus NIPH 261, a genome-scale metabolic model of Acinetobacter haemolyticus NIPH 261, version 2.01. It holds 5 reactions and 7 genes.

reaction | equation | compartment | EC | gene rule | PMID
3HPCOAHYD: 3-Hydroxyisobutyryl-Coenzyme A Hydrolase | 3-hydroxypropanoyl-CoA(4-) + H2O → 3-hydroxypropionate + CoA + H+ | cytosol | 3.1.2.4 | g.31235.CDS.3350 or g.31235.CDS.1562 | -
ABUTD: Aminobutyraldehyde Dehydrogenase | 4-Aminobutanal + H2O + NAD+ → 4-Aminobutanoate + 2 H+ + NADH | cytosol | 1.2.1.-, 1.2.1.19, 1.2.1.3 | (g.31235.CDS.591 or g.31235.CDS.2004 or g.31235.CDS.1369) or g.31235.CDS.943 | -
ABUTR: 4-Aminobutyraldehyde:nad[c]+ oxidoreductase | 4-Aminobutanal + H2O + NADP+ ⇌ 4-Aminobutanoate + 2 H+ + NADPH | cytosol | 1.2.1.3 | g.31235.CDS.1369 or g.31235.CDS.2004 or g.31235.CDS.591 | -
ASP1DC: Aspartate 1-Decarboxylase | L-aspartate + H+ → beta-alanine + CO2 | cytosol | 4.1.1.11, 4.1.1.15 | 1217986.3.2811.peg | -
BAMPPALDOX: Beta-Aminopropion Aldehyde:NAD+ Oxidoreductase | beta-Aminopropion aldehyde + H2O + NAD+ → beta-alanine + 2 H+ + NADH | cytosol | - | g.31235.CDS.1369 or g.31235.CDS.2004 or g.31235.CDS.591 | -